One subsystem of output_orthofinder_from_ec042 (PaulineGHG/aucomana), a genome-scale metabolic model of an organism or community that the file does not name: 3 reactions and 4 genes.

1. carbamoyl-phosphate synthase
   hydrogencarbonate + ATP => carboxyphosphate + ADP  (cytosol)
   Genes: (ECIAI1_0033) or (ECIAI1_0034)

2. carbamoyl-phosphate synthase
   carboxyphosphate + ammonium => carbamate + phosphate + 2 H+  (cytosol)
   Genes: (ECIAI1_0033) or (ECIAI1_0034)

3. carbamate kinase
   carbamate + ATP <=> carbamoyl phosphate + ADP  (cytosol)
   Genes: (ECIAI1_0033) or (ECIAI1_0523) or (ECIAI1_2994) or (ECIAI1_0034)

Subsystem: guadinomine B biosynthesis